AGORA2 Escherichia coli 55989: Transport, periplasmatic (part 3 of 6)
Organism: Escherichia coli 55989
1166 reactions.

382. cerivastatin-M23-glucuronide diffusion extracellular to periplasm
   cerivastatin-M23-glucuronide [extracellular space] <=> cerivastatin-M23-glucuronide [periplasm]

383. Glucuronate transport in via proton symport cerivastatin-M23-glucuronide, periplasmatic
   cerivastatin-M23-glucuronide [periplasm] + proton [periplasm] => cerivastatin-M23-glucuronide [cytosol] + proton [cytosol]

384. Cyanate diffusion extracellular to periplasm
   Cyanate [extracellular space] <=> Cyanate [periplasm]

385. Cyanate transport via proton symport, periplasmatic
   Cyanate [periplasm] + proton [periplasm] => Cyanate [cytosol] + proton [cytosol]

386. Cytidine diffusion extracellular to periplasm
   Cytidine [extracellular space] <=> Cytidine [periplasm]

387. cytidine transport in via proton symport, periplasmatic
   Cytidine [periplasm] + proton [periplasm] => Cytidine [cytosol] + proton [cytosol]

388. Cytidine Transport in via Sodium Symport, periplasmatic
   Cytidine [periplasm] + Sodium [periplasm] => Cytidine [cytosol] + Sodium [cytosol]

389. Clonazepam diffusion extracellular to periplasm
   Clonazepam [extracellular space] <=> Clonazepam [periplasm]

390. Deaminated Amiodarone Glucuronide (M14) diffusion extracellular to periplasm
   Deaminated Amiodarone Glucuronide (M14) [extracellular space] <=> Deaminated Amiodarone Glucuronide (M14) [periplasm]

391. Glucuronate transport in via proton symport Deaminated Amiodarone Glucuronide (M14), periplasmatic
   Deaminated Amiodarone Glucuronide (M14) [periplasm] + proton [periplasm] => Deaminated Amiodarone Glucuronide (M14) [cytosol] + proton [cytosol]

392. beta-glucuronidase reaction product export Deaminated Amiodarone (M5), periplasmatic
   Deaminated Amiodarone (M5) [cytosol] => Deaminated Amiodarone (M5) [periplasm]

393. Deaminated Amiodarone (M5) diffusion extracellular to periplasm
   Deaminated Amiodarone (M5) [extracellular space] <=> Deaminated Amiodarone (M5) [periplasm]

394. 2-deoxyadenosine diffusion extracellular to periplasm
   2-deoxyadenosine [extracellular space] <=> 2-deoxyadenosine [periplasm]

395. deoxyadenosine transport in via proton symport reversible, periplasmatic
   2-deoxyadenosine [periplasm] + proton [periplasm] <=> 2-deoxyadenosine [cytosol] + proton [cytosol]

396. Diclofenac Acyl Glucuronide diffusion extracellular to periplasm
   Diclofenac Acyl Glucuronide [extracellular space] <=> Diclofenac Acyl Glucuronide [periplasm]

397. Glucuronate transport in via proton symport Diclofenac Acyl Glucuronide, periplasmatic
   Diclofenac Acyl Glucuronide [periplasm] + proton [periplasm] => Diclofenac Acyl Glucuronide [cytosol] + proton [cytosol]

398. beta-glucuronidase reaction product export Diclofenac, periplasmatic
   Diclofenac [cytosol] => Diclofenac [periplasm]

399. Diclofenac diffusion extracellular to periplasm
   Diclofenac [extracellular space] <=> Diclofenac [periplasm]

400. deoxycholic acid diffusion extracellular to periplasm
   deoxycholic acid [extracellular space] <=> deoxycholic acid [periplasm]

401. Deoxycytidine diffusion extracellular to periplasm
   Deoxycytidine [extracellular space] <=> Deoxycytidine [periplasm]

402. deoxycytidine transport in via proton symport reversible, periplasmatic
   Deoxycytidine [periplasm] + proton [periplasm] <=> Deoxycytidine [cytosol] + proton [cytosol]

403. Di-N-Desethylamiodarone Glucuronide Conjugate (DDEA_Glc)  diffusion extracellular to periplasm
   Di-N-Desethylamiodarone Glucuronide Conjugate (DDEA_Glc) [extracellular space] <=> Di-N-Desethylamiodarone Glucuronide Conjugate (DDEA_Glc) [periplasm]

404. Glucuronate transport in via proton symport Di-N-Desethylamiodarone Glucuronide Conjugate (DDEA_Glc), periplasmatic
   Di-N-Desethylamiodarone Glucuronide Conjugate (DDEA_Glc) [periplasm] + proton [periplasm] => Di-N-Desethylamiodarone Glucuronide Conjugate (DDEA_Glc) [cytosol] + proton [cytosol]

405. beta-glucuronidase reaction product export Di-N-Desethylamiodarone (DDEA), periplasmatic
   Di-N-Desethylamiodarone (DDEA) [cytosol] => Di-N-Desethylamiodarone (DDEA) [periplasm]

406. Di-N-Desethylamiodarone (DDEA)  diffusion extracellular to periplasm
   Di-N-Desethylamiodarone (DDEA) [extracellular space] <=> Di-N-Desethylamiodarone (DDEA) [periplasm]

407. Desmethylastemozole Glucuronide diffusion extracellular to periplasm
   Desmethylastemozole Glucuronide [extracellular space] <=> Desmethylastemozole Glucuronide [periplasm]

408. Glucuronate transport in via proton symport Desmethylastemozole Glucuronide, periplasmatic
   Desmethylastemozole Glucuronide [periplasm] + proton [periplasm] => Desmethylastemozole Glucuronide [cytosol] + proton [cytosol]

409. beta-glucuronidase reaction product export Desmethylastemizole, periplasmatic
   Desmethylastemizole [cytosol] => Desmethylastemizole [periplasm]

410. Desmethylastemizole diffusion extracellular to periplasm
   Desmethylastemizole [extracellular space] <=> Desmethylastemizole [periplasm]

411. Gemcitabine diffusion extracellular to periplasm
   Gemcitabine [extracellular space] <=> Gemcitabine [periplasm]

412. Cytidine Deaminase (Gemcitabine), periplasmatic
   Gemcitabine + Water + proton => 2,2-Difluorodeoxyuridine + Ammonium  (periplasm)

413. 2,2-Difluorodeoxyuridine diffusion extracellular to periplasm
   2,2-Difluorodeoxyuridine [extracellular space] <=> 2,2-Difluorodeoxyuridine [periplasm]

414. glycochenodeoxycholate diffusion extracellular to periplasm
   glycochenodeoxycholate [extracellular space] <=> glycochenodeoxycholate [periplasm]

415. Deoxyguanosine diffusion extracellular to periplasm
   Deoxyguanosine [extracellular space] <=> Deoxyguanosine [periplasm]

416. deoxyguanosine transport in via proton symport, periplasmatic
   Deoxyguanosine [periplasm] + proton [periplasm] => Deoxyguanosine [cytosol] + proton [cytosol]

417. 5,6-Dihydro-5-fluorouracil diffusion extracellular to periplasm
   5,6-Dihydro-5-fluorouracil [extracellular space] <=> 5,6-Dihydro-5-fluorouracil [periplasm]

418. 5,6-Dihydro 5-Fluoro Uracil Transport via Faciliated Diffusion, periplasmatic
   5,6-Dihydro-5-fluorouracil [periplasm] <=> 5,6-Dihydro-5-fluorouracil [cytosol]

419. 2,3-dihydroxicinnamic acid diffusion extracellular to periplasm
   2,3-dihydroxicinnamic acid [extracellular space] <=> 2,3-dihydroxicinnamic acid [periplasm]

420. 2,3-dihydroxicinnamic acid transport in via proton symport reversible, periplasmatic
   2,3-dihydroxicinnamic acid [periplasm] + proton [periplasm] <=> 2,3-dihydroxicinnamic acid [cytosol] + proton [cytosol]

421. 3-(2,3-Dihydroxyphenyl)propanoate diffusion extracellular to periplasm
   3-(2,3-Dihydroxyphenyl)propanoate [extracellular space] <=> 3-(2,3-Dihydroxyphenyl)propanoate [periplasm]

422. 3-(2,3-Dihydroxyphenyl)propanoate transport in via proton symport reversible, periplasmatic
   3-(2,3-Dihydroxyphenyl)propanoate [periplasm] + proton [periplasm] <=> 3-(2,3-Dihydroxyphenyl)propanoate [cytosol] + proton [cytosol]

423. Digoxin 16-Glucuronide diffusion extracellular to periplasm
   Digoxin 16-Glucuronide [extracellular space] <=> Digoxin 16-Glucuronide [periplasm]

424. Glucuronate transport in via proton symport Digoxin 16-Glucuronide, periplasmatic
   Digoxin 16-Glucuronide [periplasm] + proton [periplasm] => Digoxin 16-Glucuronide [cytosol] + proton [cytosol]

425. beta-glucuronidase reaction product export Digoxin, periplasmatic
   Digoxin [cytosol] => Digoxin [periplasm]

426. Digoxin diffusion extracellular to periplasm
   Digoxin [extracellular space] <=> Digoxin [periplasm]

427. Deoxyinosine diffusion extracellular to periplasm
   Deoxyinosine [extracellular space] <=> Deoxyinosine [periplasm]

428. deoxyinosine transport in via proton symport, periplasmatic
   Deoxyinosine [periplasm] + proton [periplasm] => Deoxyinosine [cytosol] + proton [cytosol]

429. Deleobuvir Glucuronide diffusion extracellular to periplasm
   Deleobuvir Glucuronide [extracellular space] <=> Deleobuvir Glucuronide [periplasm]

430. Glucuronate transport in via proton symport Deleobuvir Glucuronide, periplasmatic
   Deleobuvir Glucuronide [periplasm] + proton [periplasm] => Deleobuvir Glucuronide [cytosol] + proton [cytosol]

431. beta-glucuronidase reaction product export Deleobuvir, periplasmatic
   Deleobuvir [cytosol] => Deleobuvir [periplasm]

432. Deleobuvir diffusion extracellular to periplasm
   Deleobuvir [extracellular space] <=> Deleobuvir [periplasm]

433. Dimethylamine diffusion extracellular to periplasm
   Dimethylamine [extracellular space] <=> Dimethylamine [periplasm]

434. Dimethylamine transport via proton symport, reversible, periplasmatic
   Dimethylamine [periplasm] + proton [periplasm] <=> Dimethylamine [cytosol] + proton [cytosol]

435. Dimethyl sulfoxide diffusion extracellular to periplasm
   Dimethyl sulfoxide [extracellular space] <=> Dimethyl sulfoxide [periplasm]

436. Dimethyl sulfide diffusion extracellular to periplasm
   Dimethyl sulfide [extracellular space] <=> Dimethyl sulfide [periplasm]

437. beta-glucuronidase reaction product export 5-O-Desmethyl Donepezil, periplasmatic
   5-O-Desmethyl Donepezil [cytosol] => 5-O-Desmethyl Donepezil [periplasm]

438. 5-O-Desmethyl Donepezil diffusion extracellular to periplasm
   5-O-Desmethyl Donepezil [extracellular space] <=> 5-O-Desmethyl Donepezil [periplasm]

439. beta-glucuronidase reaction product export 6-O-Desmethyldonepezil, periplasmatic
   6-O-Desmethyldonepezil [cytosol] => 6-O-Desmethyldonepezil [periplasm]

440. 6-O-Desmethyldonepezil diffusion extracellular to periplasm
   6-O-Desmethyldonepezil [extracellular space] <=> 6-O-Desmethyldonepezil [periplasm]

441. Donepezil Metabolite M11 diffusion extracellular to periplasm
   Donepezil Metabolite M11 [extracellular space] <=> Donepezil Metabolite M11 [periplasm]

442. Glucuronate transport in via proton symport Donepezil Metabolite M11, periplasmatic
   Donepezil Metabolite M11 [periplasm] + proton [periplasm] => Donepezil Metabolite M11 [cytosol] + proton [cytosol]

443. Donepezil Metabolite M12 diffusion extracellular to periplasm
   Donepezil Metabolite M12 [extracellular space] <=> Donepezil Metabolite M12 [periplasm]

444. Glucuronate transport in via proton symport Donepezil Metabolite M12, periplasmatic
   Donepezil Metabolite M12 [periplasm] + proton [periplasm] => Donepezil Metabolite M12 [cytosol] + proton [cytosol]

445. Donepezil Metabolite M13 diffusion extracellular to periplasm
   Donepezil Metabolite M13 [extracellular space] <=> Donepezil Metabolite M13 [periplasm]

446. Glucuronate transport in via proton symport Donepezil Metabolite M13, periplasmatic
   Donepezil Metabolite M13 [periplasm] + proton [periplasm] => Donepezil Metabolite M13 [cytosol] + proton [cytosol]

447. Donepezil Metabolite M14 diffusion extracellular to periplasm
   Donepezil Metabolite M14 [extracellular space] <=> Donepezil Metabolite M14 [periplasm]

448. Glucuronate transport in via proton symport Donepezil Metabolite M14, periplasmatic
   Donepezil Metabolite M14 [periplasm] + proton [periplasm] => Donepezil Metabolite M14 [cytosol] + proton [cytosol]

449. beta-glucuronidase reaction product export Donepezil Metabolite M9, periplasmatic
   Donepezil Metabolite M9 [cytosol] => Donepezil Metabolite M9 [periplasm]

450. Donepezil Metabolite M9 diffusion extracellular to periplasm
   Donepezil Metabolite M9 [extracellular space] <=> Donepezil Metabolite M9 [periplasm]

451. Etravarine Dihydroxylated Glucuronide diffusion extracellular to periplasm
   Etravarine Dihydroxylated Glucuronide [extracellular space] <=> Etravarine Dihydroxylated Glucuronide [periplasm]

452. Glucuronate transport in via proton symport Etravarine Dihydroxylated Glucuronide, periplasmatic
   Etravarine Dihydroxylated Glucuronide [periplasm] + proton [periplasm] => Etravarine Dihydroxylated Glucuronide [cytosol] + proton [cytosol]

453. beta-glucuronidase reaction product export Etravarine Dihydroxylated (M4  M5  M6), periplasmatic
   Etravarine Dihydroxylated (M4, M5, M6) [cytosol] => Etravarine Dihydroxylated (M4, M5, M6) [periplasm]

454. Etravarine Dihydroxylated (M4, M5, M6) diffusion extracellular to periplasm
   Etravarine Dihydroxylated (M4, M5, M6) [extracellular space] <=> Etravarine Dihydroxylated (M4, M5, M6) [periplasm]

455. Dihydroxyvoriconazole Glucuronide diffusion extracellular to periplasm
   Dihydroxyvoriconazole Glucuronide [extracellular space] <=> Dihydroxyvoriconazole Glucuronide [periplasm]

456. Glucuronate transport in via proton symport Dihydroxyvoriconazole Glucuronide, periplasmatic
   Dihydroxyvoriconazole Glucuronide [periplasm] + proton [periplasm] => Dihydroxyvoriconazole Glucuronide [cytosol] + proton [cytosol]

457. beta-glucuronidase reaction product export Dihydroxyvoriconazole, periplasmatic
   Dihydroxyvoriconazole [cytosol] => Dihydroxyvoriconazole [periplasm]

458. Dihydroxyvoriconazole diffusion extracellular to periplasm
   Dihydroxyvoriconazole [extracellular space] <=> Dihydroxyvoriconazole [periplasm]

459. 2-deoxy-D-ribose diffusion extracellular to periplasm
   2-deoxy-D-ribose [extracellular space] <=> 2-deoxy-D-ribose [periplasm]

460. Deoxyribose transport via ABC system, periplasmatic
   ATP [cytosol] + 2-deoxy-D-ribose [periplasm] + Water [cytosol] => ADP [cytosol] + 2-deoxy-D-ribose [cytosol] + proton [cytosol] + hydrogenphosphate [cytosol]

461. Deoxyuridine diffusion extracellular to periplasm
   Deoxyuridine [extracellular space] <=> Deoxyuridine [periplasm]

462. deoxyuridine transport in via proton symport, periplasmatic
   Deoxyuridine [periplasm] + proton [periplasm] => Deoxyuridine [cytosol] + proton [cytosol]

463. Dextrorphan O-Glucuronide diffusion extracellular to periplasm
   Dextrorphan O-Glucuronide [extracellular space] <=> Dextrorphan O-Glucuronide [periplasm]

464. Glucuronate transport in via proton symport Dextrorphan O-Glucuronide, periplasmatic
   Dextrorphan O-Glucuronide [periplasm] + proton [periplasm] => Dextrorphan O-Glucuronide [cytosol] + proton [cytosol]

465. beta-glucuronidase reaction product export Dextrorphan, periplasmatic
   Dextrorphan [cytosol] => Dextrorphan [periplasm]

466. Dextrorphan diffusion extracellular to periplasm
   Dextrorphan [extracellular space] <=> Dextrorphan [periplasm]

467. Efavirenz Glucuronide diffusion extracellular to periplasm
   Efavirenz Glucuronide [extracellular space] <=> Efavirenz Glucuronide [periplasm]

468. Glucuronate transport in via proton symport Efavirenz Glucuronide, periplasmatic
   Efavirenz Glucuronide [periplasm] + proton [periplasm] => Efavirenz Glucuronide [cytosol] + proton [cytosol]

469. beta-glucuronidase reaction product export Efavirenz, periplasmatic
   Efavirenz [cytosol] => Efavirenz [periplasm]

470. Efavirenz diffusion extracellular to periplasm
   Efavirenz [extracellular space] <=> Efavirenz [periplasm]

471. Eltrombopag Glucuronide (M2) diffusion extracellular to periplasm
   Eltrombopag Glucuronide (M2) [extracellular space] <=> Eltrombopag Glucuronide (M2) [periplasm]

472. Glucuronate transport in via proton symport Eltrombopag Glucuronide (M2), periplasmatic
   Eltrombopag Glucuronide (M2) [periplasm] + proton [periplasm] => Eltrombopag Glucuronide (M2) [cytosol] + proton [cytosol]

473. Eltrombopag M3 (Glucuronide Conjugate) diffusion extracellular to periplasm
   Eltrombopag M3 (Glucuronide Conjugate) [extracellular space] <=> Eltrombopag M3 (Glucuronide Conjugate) [periplasm]

474. Glucuronate transport in via proton symport Eltrombopag M3 (Glucuronide Conjugate), periplasmatic
   Eltrombopag M3 (Glucuronide Conjugate) [periplasm] + proton [periplasm] => Eltrombopag M3 (Glucuronide Conjugate) [cytosol] + proton [cytosol]

475. Eltrombopag M4 (Glucuronide Conjugate) diffusion extracellular to periplasm
   Eltrombopag M4 (Glucuronide Conjugate) [extracellular space] <=> Eltrombopag M4 (Glucuronide Conjugate) [periplasm]

476. Glucuronate transport in via proton symport Eltrombopag M4 (Glucuronide Conjugate), periplasmatic
   Eltrombopag M4 (Glucuronide Conjugate) [periplasm] + proton [periplasm] => Eltrombopag M4 (Glucuronide Conjugate) [cytosol] + proton [cytosol]

477. beta-glucuronidase reaction product export Eltrombopag, periplasmatic
   Eltrombopag [cytosol] => Eltrombopag [periplasm]

478. Eltrombopag diffusion extracellular to periplasm
   Eltrombopag [extracellular space] <=> Eltrombopag [periplasm]

479. 17beta-estradiol 3-glucosiduronic acid diffusion extracellular to periplasm
   17beta-estradiol 3-glucosiduronic acid [extracellular space] <=> 17beta-estradiol 3-glucosiduronic acid [periplasm]

480. Glucuronate transport in via proton symport estradiol-17-glucuronide, periplasmatic
   17beta-estradiol 3-glucosiduronic acid [periplasm] + proton [periplasm] => 17beta-estradiol 3-glucosiduronic acid [cytosol] + proton [cytosol]

481. beta-glucuronidase reaction product export estradiol, periplasmatic
   Estradiol c [cytosol] => Estradiol c [periplasm]

482. estradiol diffusion extracellular to periplasm
   Estradiol c [extracellular space] <=> Estradiol c [periplasm]

483. 16-Glucuronide-estriol diffusion extracellular to periplasm
   16-Glucuronide-estriol [extracellular space] <=> 16-Glucuronide-estriol [periplasm]

484. Glucuronate transport in via proton symport estriol-16-glucuronide, periplasmatic
   16-Glucuronide-estriol [periplasm] + proton [periplasm] => 16-Glucuronide-estriol [cytosol] + proton [cytosol]

485. beta-glucuronidase reaction product export estriol, periplasmatic
   Estriol c [cytosol] => Estriol c [periplasm]

486. estriol diffusion extracellular to periplasm
   Estriol c [extracellular space] <=> Estriol c [periplasm]

487. estrone 3-glucosiduronic acid diffusion extracellular to periplasm
   estrone 3-glucosiduronic acid [extracellular space] <=> estrone 3-glucosiduronic acid [periplasm]

488. Glucuronate transport in via proton symport Estrone-3-glucuronide, periplasmatic
   estrone 3-glucosiduronic acid [periplasm] + proton [periplasm] => estrone 3-glucosiduronic acid [cytosol] + proton [cytosol]

489. estrone diffusion extracellular to periplasm
   Estrone cytosol [extracellular space] <=> Estrone cytosol [periplasm]

490. beta-glucuronidase reaction product export estrone, periplasmatic
   Estrone cytosol [cytosol] => Estrone cytosol [periplasm]

491. etha[c] diffusion extracellular to periplasm
   Ethanolamine [extracellular space] <=> Ethanolamine [periplasm]

492. Ethanolamine transport in via proton symport, periplasmatic
   Ethanolamine [periplasm] + proton [periplasm] => Ethanolamine [cytosol] + proton [cytosol]

493. ethanesulfonate diffusion extracellular to periplasm
   ethanesulfonate [extracellular space] <=> ethanesulfonate [periplasm]

494. ethanesulfonate transport via ABC system, periplasmatic
   ATP [cytosol] + ethanesulfonate [periplasm] + Water [cytosol] => ADP [cytosol] + ethanesulfonate [cytosol] + proton [cytosol] + hydrogenphosphate [cytosol]

495. ethanol diffusion extracellular to periplasm
   Ethanol [extracellular space] <=> Ethanol [periplasm]

496. ethanol reversible transport via proton symport, periplasmatic
   Ethanol [periplasm] + proton [periplasm] <=> Ethanol [cytosol] + proton [cytosol]

497. Ezetimibe Glucuronide diffusion extracellular to periplasm
   Ezetimibe Glucuronide [extracellular space] <=> Ezetimibe Glucuronide [periplasm]

498. Glucuronate transport in via proton symport Ezetimibe Glucuronide, periplasmatic
   Ezetimibe Glucuronide [periplasm] + proton [periplasm] => Ezetimibe Glucuronide [cytosol] + proton [cytosol]

499. beta-glucuronidase reaction product export Ezetimibe, periplasmatic
   Ezetimibe [cytosol] => Ezetimibe [periplasm]

500. Ezetimibe diffusion extracellular to periplasm
   Ezetimibe [extracellular space] <=> Ezetimibe [periplasm]

501. formaldehyde diffusion extracellular to periplasm
   formaldehyde [extracellular space] <=> formaldehyde [periplasm]

502. Free Diffusion, periplasmatic
   formaldehyde [periplasm] <=> formaldehyde [cytosol]

503. 5-Fluorocytosine diffusion extracellular to periplasm
   5-Fluorocytosine [extracellular space] <=> 5-Fluorocytosine [periplasm]

504. 5-fluorocytosine transport via Faciliated Diffusion, periplasmatic
   5-Fluorocytosine [periplasm] <=> 5-Fluorocytosine [cytosol]

505. Fe2+ diffusion extracellular to periplasm
   Fe2+ [extracellular space] <=> Fe2+ [periplasm]

506. iron (II) transport via ABC system, periplasmatic
   ATP [cytosol] + Fe2+ [periplasm] + Water [cytosol] => ADP [cytosol] + Fe2+ [cytosol] + proton [cytosol] + hydrogenphosphate [cytosol]

507. Fe3+ diffusion extracellular to periplasm
   Fe3+ [extracellular space] <=> Fe3+ [periplasm]

508. iron (III) transport via ABC system, periplasmatic, EC 3.6.3.30
   ATP [cytosol] + Fe3+ [periplasm] + Water [cytosol] => ADP [cytosol] + Fe3+ [cytosol] + proton [cytosol] + hydrogenphosphate [cytosol]

509. iron III transport, periplasmatic
   Fe3+ [periplasm] => Fe3+ [cytosol]

510. Ferrichrome diffusion extracellular to periplasm
   Ferrichrome [extracellular space] <=> Ferrichrome [periplasm]

511. Ferrichrome transport via ABC module, periplasmatic, EC 3.6.3.34
   ATP [cytosol] + Ferrichrome [periplasm] + Water [cytosol] => ADP [cytosol] + Ferrichrome [cytosol] + proton [cytosol] + hydrogenphosphate [cytosol]

512. Folate secretion, periplasmatic
   Folate [cytosol] => Folate [periplasm]

513. Folate diffusion extracellular to periplasm
   Folate [extracellular space] <=> Folate [periplasm]

514. Formate diffusion extracellular to periplasm
   Formate [extracellular space] <=> Formate [periplasm]

515. formate transport in via proton symport, periplasmatic
   Formate [periplasm] + proton [periplasm] <=> Formate [cytosol] + proton [cytosol]

516. D-Fructuronate diffusion extracellular to periplasm
   D-Fructuronate [extracellular space] <=> D-Fructuronate [periplasm]

517. D-fructuronate transport via proton symport, reversible, periplasmatic
   D-Fructuronate [periplasm] + proton [periplasm] <=> D-Fructuronate [cytosol] + proton [cytosol]

518. D-Fructose diffusion extracellular to periplasm
   D-Fructose [extracellular space] <=> D-Fructose [periplasm]

519. D-fructose transport via PEP:Pyr PTS, periplasmatic
   D-Fructose [periplasm] + Phosphoenolpyruvate [cytosol] => D-Fructose 1-phosphate [cytosol] + Pyruvate [cytosol]

520. L-Fucose 1-phosphate diffusion extracellular to periplasm
   L-Fucose 1-phosphate [extracellular space] <=> L-Fucose 1-phosphate [periplasm]

521. Fucose 1-phosphate transport via phosphate antiport, periplasmatic
   L-Fucose 1-phosphate [periplasm] + 2 hydrogenphosphate [cytosol] <=> L-Fucose 1-phosphate [cytosol] + 2 hydrogenphosphate [periplasm]

522. Fumarate diffusion extracellular to periplasm
   Fumarate [extracellular space] <=> Fumarate [periplasm]

523. Fumarate transport via proton symport (2 H), periplasmatic
   Fumarate [periplasm] + 2 proton [periplasm] => Fumarate [cytosol] + 2 proton [cytosol]

524. Fumarate transport via diffusion, periplasmatic
   Fumarate [cytosol] <=> Fumarate [periplasm]

525. fumarate irreversible transport via symport, periplasmatic
   Fumarate [periplasm] + proton [periplasm] => Fumarate [cytosol] + proton [cytosol]

526. fluvstatin-glucuronide diffusion extracellular to periplasm
   fluvstatin-glucuronide [extracellular space] <=> fluvstatin-glucuronide [periplasm]

527. Glucuronate transport in via proton symport fluvstatin-glucuronide, periplasmatic
   fluvstatin-glucuronide [periplasm] + proton [periplasm] => fluvstatin-glucuronide [cytosol] + proton [cytosol]

528. des-isopropyl-dihydro-fluvastatin-tetranor-glucuronide diffusion extracellular to periplasm
   des-isopropyl-dihydro-fluvastatin-tetranor-glucuronide [extracellular space] <=> des-isopropyl-dihydro-fluvastatin-tetranor-glucuronide [periplasm]

529. Glucuronate transport in via proton symport des-isopropyl-dihydro-fluvastatin-tetranor-glucuronide, periplasmatic
   des-isopropyl-dihydro-fluvastatin-tetranor-glucuronide [periplasm] + proton [periplasm] => des-isopropyl-dihydro-fluvastatin-tetranor-glucuronide [cytosol] + proton [cytosol]

530. beta-glucuronidase reaction product export des-isopropyl-dihydro-fluvastatin-tetranor, periplasmatic
   des-isopropyl-dihydro-fluvastatin-tetranor [cytosol] => des-isopropyl-dihydro-fluvastatin-tetranor [periplasm]

531. des-isopropyl-dihydro-fluvastatin-tetranor diffusion extracellular to periplasm
   des-isopropyl-dihydro-fluvastatin-tetranor [extracellular space] <=> des-isopropyl-dihydro-fluvastatin-tetranor [periplasm]

532. beta-glucuronidase reaction product export fluvastatin, periplasmatic
   fluvastatin [cytosol] => fluvastatin [periplasm]

533. fluvastatin diffusion extracellular to periplasm
   fluvastatin [extracellular space] <=> fluvastatin [periplasm]

534. D-Glucose 6-phosphate diffusion extracellular to periplasm
   D-Glucose 6-phosphate [extracellular space] <=> D-Glucose 6-phosphate [periplasm]

535. Glucose-6-phosphate transport via phosphate antiport, periplasmatic
   D-Glucose 6-phosphate [periplasm] + 2 hydrogenphosphate [cytosol] => D-Glucose 6-phosphate [cytosol] + 2 hydrogenphosphate [periplasm]

536. D-Galactonate diffusion extracellular to periplasm
   D-Galactonate [extracellular space] <=> D-Galactonate [periplasm]

537. D-galactonate transport via proton symport, reversible, periplasmatic
   D-Galactonate [periplasm] + proton [periplasm] <=> D-Galactonate [cytosol] + proton [cytosol]

538. D-Galactarate diffusion extracellular to periplasm
   D-Galactarate [extracellular space] <=> D-Galactarate [periplasm]

539. galactarate transport in via proton symport, periplasmatic
   D-Galactarate [periplasm] + proton [periplasm] <=> D-Galactarate [cytosol] + proton [cytosol]

540. galactitol diffusion extracellular to periplasm
   galactitol [extracellular space] <=> galactitol [periplasm]

541. Galactitol transport via PEP:Pyr PTS, periplasmatic
   galactitol [periplasm] + Phosphoenolpyruvate [cytosol] => Galactitol 1-phosphate [cytosol] + Pyruvate [cytosol]

542. galacturonate transport in via proton symport, periplasmatic
   D-Galacturonate [cytosol] + proton [cytosol] <=> D-Galacturonate [periplasm] + proton [periplasm]

543. D-Galacturonate diffusion extracellular to periplasm
   D-Galacturonate [extracellular space] <=> D-Galacturonate [periplasm]

544. D-Galactose diffusion extracellular to periplasm
   D-Galactose [extracellular space] <=> D-Galactose [periplasm]

545. D-galactose transport via ABC system, periplasmatic, EC 3.6.3.17
   ATP [cytosol] + D-Galactose [periplasm] + Water [cytosol] => ADP [cytosol] + D-Galactose [cytosol] + proton [cytosol] + hydrogenphosphate [cytosol]

546. Galactose Transport (Uniport), periplasmatic
   D-Galactose [periplasm] <=> D-Galactose [cytosol]

547. D-Galactose Transport via Proton Symport, periplasmatic
   D-Galactose [periplasm] + 2 proton [periplasm] => D-Galactose [cytosol] + 2 proton [cytosol]

548. D-Glucosamine diffusion extracellular to periplasm
   D-Glucosamine [extracellular space] <=> D-Glucosamine [periplasm]

549. D-glucosamine transport via PEP:Pyr PTS, periplasmatic
   D-Glucosamine [periplasm] + Phosphoenolpyruvate [cytosol] => D-Glucosamine 6-phosphate [cytosol] + Pyruvate [cytosol]

550. gamma-butyrobetaine transport, periplasmatic
   gamma-butyrobetaine [cytosol] => gamma-butyrobetaine [periplasm]

551. Glycocholate diffusion extracellular to periplasm
   glycocholate [extracellular space] <=> glycocholate [periplasm]

552. glucuronide-conjugate of 3-methoxy-acetaminophen diffusion extracellular to periplasm
   glucuronide-conjugate of 3-methoxy-acetaminophen [extracellular space] <=> glucuronide-conjugate of 3-methoxy-acetaminophen [periplasm]

553. Glucuronate transport in via proton symport glucuronide-conjugate of 3-methoxy-acetaminophen, periplasmatic
   glucuronide-conjugate of 3-methoxy-acetaminophen [periplasm] + proton [periplasm] => glucuronide-conjugate of 3-methoxy-acetaminophen [cytosol] + proton [cytosol]

554. D-gluconate diffusion extracellular to periplasm
   D-gluconate [extracellular space] <=> D-gluconate [periplasm]

555. D-gluconate transport via proton symport, reversible, periplasmatic
   D-gluconate [periplasm] + proton [periplasm] <=> D-gluconate [cytosol] + proton [cytosol]

556. D-glucarate(2-) diffusion extracellular to periplasm
   D-glucarate(2-) [extracellular space] <=> D-glucarate(2-) [periplasm]

557. glucarate transport in via proton symport, periplasmatic
   D-glucarate(2-) [periplasm] + proton [periplasm] <=> D-glucarate(2-) [cytosol] + proton [cytosol]

558. D-glucuronate diffusion extracellular to periplasm
   D-glucuronate [extracellular space] <=> D-glucuronate [periplasm]

559. glucuronate transport in via proton symport, periplasmatic
   D-glucuronate [periplasm] + proton [periplasm] <=> D-glucuronate [cytosol] + proton [cytosol]

560. D-glucose diffusion extracellular to periplasm
   D-glucose [extracellular space] <=> D-glucose [periplasm]

561. D-glucose transport via ABC system, periplasmatic, EC 3.6.3.17
   ATP [cytosol] + D-glucose [periplasm] + Water [cytosol] => ADP [cytosol] + D-glucose [cytosol] + proton [cytosol] + hydrogenphosphate [cytosol]

562. D-glucose transport via PEP:Pyr PTS, periplasmatic
   D-glucose [periplasm] + Phosphoenolpyruvate [cytosol] => D-Glucose 6-phosphate [cytosol] + Pyruvate [cytosol]

563. D-glucose transport in via proton symport, periplasmatic
   D-glucose [periplasm] + proton [periplasm] => D-glucose [cytosol] + proton [cytosol]

564. L-glutamine diffusion extracellular to periplasm
   L-glutamine [extracellular space] <=> L-glutamine [periplasm]

565. L-glutamine transport via ABC system, periplasmatic, EC 3.6.3.21
   ATP [cytosol] + L-glutamine [periplasm] + Water [cytosol] => ADP [cytosol] + L-glutamine [cytosol] + proton [cytosol] + hydrogenphosphate [cytosol]

566. L-glutamine reversible transport via proton symport, periplasmatic
   L-glutamine [periplasm] + proton [periplasm] <=> L-glutamine [cytosol] + proton [cytosol]

567. Galantamine Glucuronide diffusion extracellular to periplasm
   Galantamine Glucuronide [extracellular space] <=> Galantamine Glucuronide [periplasm]

568. Glucuronate transport in via proton symport Galantamine Glucuronide, periplasmatic
   Galantamine Glucuronide [periplasm] + proton [periplasm] => Galantamine Glucuronide [cytosol] + proton [cytosol]

569. beta-glucuronidase reaction product export Galantamine, periplasmatic
   Galantamine [cytosol] => Galantamine [periplasm]

570. Galantamine diffusion extracellular to periplasm
   Galantamine [extracellular space] <=> Galantamine [periplasm]

571. L-glutamate diffusion extracellular to periplasm
   L-glutamate [extracellular space] <=> L-glutamate [periplasm]

572. L-glutamate transport via ABC system, periplasmatic, EC 3.6.3.21
   ATP [cytosol] + L-glutamate [periplasm] + Water [cytosol] => ADP [cytosol] + L-glutamate [cytosol] + proton [cytosol] + hydrogenphosphate [cytosol]

573. L-glutamate transport in via proton symport, periplasmatic
   L-glutamate [periplasm] + proton [periplasm] => L-glutamate [cytosol] + proton [cytosol]

574. Major Facilitator (Mfs) Tcdb:2.A.18.6.3, periplasmatic
   L-glutamate [periplasm] + Sodium [periplasm] => L-glutamate [cytosol] + Sodium [cytosol]

575. Glycyl-L-asparagine diffusion extracellular to periplasm
   Glycyl-L-asparagine [extracellular space] <=> Glycyl-L-asparagine [periplasm]

576. Glycyl-L-asparagine transport via ABC system, periplasmatic
   ATP [cytosol] + Glycyl-L-asparagine [periplasm] + Water [cytosol] => ADP [cytosol] + Glycyl-L-asparagine [cytosol] + proton [cytosol] + hydrogenphosphate [cytosol]

577. Glycyl-L-aspartate diffusion extracellular to periplasm
   Glycyl-L-aspartate [extracellular space] <=> Glycyl-L-aspartate [periplasm]

578. Glycyl-L-aspartate transport via ABC system, periplasmatic
   ATP [cytosol] + Glycyl-L-aspartate [periplasm] + Water [cytosol] => ADP [cytosol] + Glycyl-L-aspartate [cytosol] + proton [cytosol] + hydrogenphosphate [cytosol]

579. glycine betaine diffusion extracellular to periplasm
   glycine betaine [extracellular space] <=> glycine betaine [periplasm]

580. Glycine betaine transport via ABC system, periplasmatic
   ATP [cytosol] + glycine betaine [periplasm] + Water [cytosol] => ADP [cytosol] + glycine betaine [cytosol] + proton [cytosol] + hydrogenphosphate [cytosol]